Aminosugar metabolism in Enterococcus faecium E1258
Subsystem of AGORA2 Enterococcus faecium E1258, a genome-scale metabolic model of Enterococcus faecium E1258, version 2.01. It holds 11 reactions and 10 genes.

1. N-Acetylglucosamine Kinase, EC 2.7.1.59
   N-acetyl-D-glucosamine + ATP => N-acetyl-D-glucosamine 6-phosphate(2-) + ADP + H+  (cytosol)
   Rhea 17420; KEGG R01201; MetaNetX MNXR95249

2. N-Acetylglucosamine-6-Phosphate Deacetylase, EC 3.5.1.25
   N-acetyl-D-glucosamine 6-phosphate(2-) + H2O => Acetate + D-Glucosamine 6-phosphate  (cytosol)
   Genes: OGW_RS11615
   Rhea 22939; KEGG R02059; MetaNetX MNXR95528

3. Glucosamine-6-Phosphate Deaminase, EC 3.5.99.6
   D-Glucosamine 6-phosphate + H2O => D-Fructose 6-phosphate + Ammonium  (cytosol)
   Genes: OGW_RS17035
   Rhea 12175; KEGG R00765; MetaNetX MNXR99905

4. Glutamine-Fructose-6-Phosphate Transaminase, EC 2.6.1.16
   D-Fructose 6-phosphate + L-glutamine => D-Glucosamine 6-phosphate + L-glutamate  (cytosol)
   Genes: 1138892.3.81.peg
   MetaNetX MNXR100107

5. N-acetylmannosamine 6-phosphate epimerase, EC 5.1.3.9
   N-acetyl-D-mannosamine 6-phosphate(2-) <=> N-acetyl-D-glucosamine 6-phosphate(2-)  (cytosol)
   Genes: OGW_RS10300
   MetaNetX MNXR81674

6. N-Acetyl-D-Mannosamine Kinase, EC 2.7.1.60
   N-acetyl-D-mannosamine + ATP => N-acetyl-D-mannosamine 6-phosphate(2-) + ADP + H+  (cytosol)
   Genes: OGW_RS08010
   Rhea 25256; KEGG R02705; MetaNetX MNXR95805

7. UDP-N-Acetylglucosamine Diphosphorylase, EC 2.7.7.23
   N-Acetyl-D-glucosamine 1-phosphate + H+ + UTP => Diphosphate + UDP-N-acetyl-alpha-D-glucosamine(2-)  (cytosol)
   Genes: 1138892.3.2450_5_4.peg
   MetaNetX MNXR105033

8. UDP-N-acetylglucosamine 2-epimerase, EC 5.1.3.14
   UDP-N-acetyl-alpha-D-glucosamine(2-) <=> UDP-N-acetyl-D-mannosamine  (cytosol)
   MetaNetX MNXR55976

9. beta-1,4-N-acetylmannosaminyltransferase, EC 2.4.1.187
   UDP-N-acetyl-D-mannosamine + Undecaprenyl diphospho N-acetyl-glucosamine <=> N-Acetyl-beta-D-mannosaminyl-1,4-N-acetyl-D- glucosaminyldiphosphoundecaprenol + H+ + UDP  (cytosol)
   MetaNetX MNXR71097

10. UDP-N-Acetylglucosamine 4-Epimerase, EC 5.1.3.7
   UDP-N-acetyl-alpha-D-glucosamine(2-) <=> UDP-N-acetyl-D-galactosamine(2-)  (cytosol)
   Genes: OGW_RS06880 or OGW_RS15145
   MetaNetX MNXR55978

11. UDP-N-acetylglucosamine 1-carboxyvinyltransferase (EC 2.5.1.7)
   Phosphoenolpyruvate + UDP-N-acetyl-alpha-D-glucosamine(2-) <=> phosphate + UDP-N-acetyl-3-O-(1-carboxyvinyl)-D-glucosamine  (cytosol)
   Genes: OGW_RS15885 or OGW_RS08030
   MetaNetX MNXR55980

Genes: OGW_RS11615, OGW_RS10300, OGW_RS08010, OGW_RS17035, 1138892.3.81.peg, OGW_RS06880, OGW_RS15145, OGW_RS15885, OGW_RS08030, 1138892.3.2450_5_4.peg